Glycolysis / Gluconeogenesis in Lactobacillus ingluviei str Autruche 4
Subsystem of EMBL GEMs Lactobacillus ingluviei str Autruche 4, a genome-scale metabolic model of Lactobacillus ingluviei str Autruche 4. It holds 17 reactions and 22 genes.
The model file names no subsystems; reactions are grouped by the subsystem or pathway that their identifiers have in BiGG, VMH, KEGG or MetaCyc, so a group may be only a fragment of its pathway.

1. Alcohol dehydrogenase (ethanol, NADP), EC 1.1.1.1, 1.1.1.184, 1.1.1.2
   Ethanol + NADP+ <-> Acetaldehyde + H+ + NADPH  (cytosol)
   Genes: WP_019206506.1 or WP_019206885.1

2. Enolase, EC 4.2.1.11
   D-Glycerate 2-phosphate <-> H2O + Phosphoenolpyruvate  (cytosol)
   Genes: WP_019206072.1

3. Pyruvate kinase, EC 2.7.1.40
   ADP + H+ + Phosphoenolpyruvate -> ATP + Pyruvate  (cytosol)
   Genes: WP_019205327.1

4. L-lactate dehydrogenase, EC 1.1.1.27
   L-Lactate + NAD+ <-> H+ + NADH + Pyruvate  (cytosol)
   Genes: WP_019205776.1

5. Pyruvate dehydrogenase, EC 2.3.1.12
   CoA + NAD+ + Pyruvate -> Acetyl-CoA + CO2 + NADH  (cytosol)
   Genes: (WP_019205367.1 and WP_019205368.1 and WP_019205369.1) or (WP_019205366.1 and WP_019205367.1 and WP_019205368.1 and WP_019205369.1)

6. Phosphoenolpyruvate synthase, EC 2.7.9.2
   ATP + H2O + Pyruvate -> AMP + 2 H+ + Phosphoenolpyruvate + Phosphate  (cytosol)
   Genes: WP_019205142.1

7. Glycine-cleavage complex, EC 1.8.1.4
   NAD+ + Dihydrolipolprotein -> H+ + NADH + Lipoylprotein  (cytosol)
   Genes: WP_019205369.1

8. Phosphoglycerate mutase, EC 5.4.2.12
   D-Glycerate 2-phosphate <-> 3-Phospho-D-glycerate  (cytosol)
   Genes: WP_019205116.1 or WP_019206679.1 or WP_019206682.1 or WP_019206909.1

9. Phosphoglycerate kinase, EC 2.7.2.3
   3-Phospho-D-glycerate + ATP <-> 3-Phospho-D-glyceroyl phosphate + ADP  (cytosol)
   Genes: WP_019206077.1

10. Glyceraldehyde-3-phosphate dehydrogenase, EC 1.2.1.59
   Glyceraldehyde 3-phosphate + NAD+ + Phosphate <-> 3-Phospho-D-glyceroyl phosphate + H+ + NADH  (cytosol)
   Genes: WP_019206078.1

11. Triose-phosphate isomerase, EC 5.3.1.1
   Dihydroxyacetone phosphate <-> Glyceraldehyde 3-phosphate  (cytosol)
   Genes: WP_019205967.1 or WP_019206076.1 or WP_019206077.1

12. Glucose-6-phosphate phosphatase, EC 3.1.3.9
   D-Glucose 6-phosphate + H2O -> D-Glucose + Phosphate  (cytosol)
   Genes: WP_019206354.1

13. Hexokinase (D-glucose:ATP), EC 2.7.1.2
   ATP + D-Glucose -> ADP + D-Glucose 6-phosphate + H+  (cytosol)
   Genes: WP_019205674.1

14. Glucose-6-phosphate isomerase, EC 5.3.1.9
   D-Glucose 6-phosphate <-> D-Fructose 6-phosphate  (cytosol)
   Genes: WP_019206874.1

15. Glycogen phosphorylase
   Glycogen + Phosphate -> D-Glucose 1-phosphate  (cytosol)

16. Glucose-1-phosphate adenylyltransferase, EC 2.7.7.27
   ATP + D-Glucose 1-phosphate + H+ -> ADPglucose + Diphosphate  (cytosol)
   Genes: WP_019206877.1

17. Glycogen synthase (ADPGlc), EC 2.4.1.21
   ADPglucose -> ADP + Glycogen + H+  (cytosol)